One subsystem of AGORA2 Escherichia coli KTE212, a genome-scale metabolic model of Escherichia coli KTE212, version 2.01: 1162 reactions (part 4 of 6).

- ATP [cytosol] + Glycyl-L-asparagine [periplasm] + H2O [cytosol] -> ADP [cytosol] + Glycyl-L-asparagine [cytosol] + H+ [cytosol] + phosphate [cytosol]. Glycyl-L-asparagine transport via ABC system, periplasmatic, no gene assigned.
- Glycyl-L-aspartate [extracellular space] <-> Glycyl-L-aspartate [periplasm]. Glycyl-L-aspartate diffusion extracellular to periplasm, no gene assigned.
- ATP [cytosol] + Glycyl-L-aspartate [periplasm] + H2O [cytosol] -> ADP [cytosol] + Glycyl-L-aspartate [cytosol] + H+ [cytosol] + phosphate [cytosol]. Glycyl-L-aspartate transport via ABC system, periplasmatic, no gene assigned.
- glycine betaine [extracellular space] <-> glycine betaine [periplasm]. glycine betaine diffusion extracellular to periplasm, no gene assigned.
- ATP [cytosol] + glycine betaine [periplasm] + H2O [cytosol] -> ADP [cytosol] + glycine betaine [cytosol] + H+ [cytosol] + phosphate [cytosol]. Glycine betaine transport via ABC system, periplasmatic, no gene assigned.
- glycine betaine [periplasm] + H+ [periplasm] <-> glycine betaine [cytosol] + H+ [cytosol]. Glycine betaine transport via proton symport, reversible, periplasmatic, no gene assigned.
- Glycerol 3-phosphate [extracellular space] <-> Glycerol 3-phosphate [periplasm]. Glycerol 3-phosphate diffusion extracellular to periplasm, no gene assigned.
- ATP [cytosol] + Glycerol 3-phosphate [periplasm] + H2O [cytosol] -> ADP [cytosol] + Glycerol 3-phosphate [cytosol] + H+ [cytosol] + phosphate [cytosol]. sn-Glycerol 3-phosphate transport via ABC system, periplasmatic (EC 3.6.3.20), no gene assigned.
- Glycerol 3-phosphate [periplasm] + H+ [periplasm] -> Glycerol 3-phosphate [cytosol] + H+ [cytosol]. glycerol-3-phosphate transport in via proton symport irreversible, periplasmatic, no gene assigned.
- glycolate [extracellular space] <-> glycolate [periplasm]. glycolate diffusion extracellular to periplasm, no gene assigned.
- glycolate [periplasm] + H+ [periplasm] <-> glycolate [cytosol] + H+ [cytosol]. glycolate transport via proton symport, reversible, periplasmatic, no gene assigned.
- Gly-Cys [extracellular space] <-> Gly-Cys [periplasm]. Gly-Cys diffusion extracellular to periplasm, no gene assigned.
- ATP [cytosol] + Gly-Cys [periplasm] + H2O [cytosol] -> ADP [cytosol] + Gly-Cys [cytosol] + H+ [cytosol] + phosphate [cytosol]. Gly-Cys ABC transporter, periplasmatic, no gene assigned.
- Glycerol [extracellular space] <-> Glycerol [periplasm]. Glycerol diffusion extracellular to periplasm, no gene assigned.
- Glycerol [cytosol] <-> Glycerol [periplasm]. Glycerol Transport via Channel, periplasmatic, no gene assigned.
- Glycyl-L-glutamine [extracellular space] <-> Glycyl-L-glutamine [periplasm]. Glycyl-L-glutamine diffusion extracellular to periplasm, no gene assigned.
- ATP [cytosol] + Glycyl-L-glutamine [periplasm] + H2O [cytosol] -> ADP [cytosol] + Glycyl-L-glutamine [cytosol] + H+ [cytosol] + phosphate [cytosol]. Glycyl-L-glutamine transport via ABC system, periplasmatic, no gene assigned.
- Glycyl-L-glutamate [extracellular space] <-> Glycyl-L-glutamate [periplasm]. Glycyl-L-glutamate diffusion extracellular to periplasm, no gene assigned.
- ATP [cytosol] + Glycyl-L-glutamate [periplasm] + H2O [cytosol] -> ADP [cytosol] + Glycyl-L-glutamate [cytosol] + H+ [cytosol] + phosphate [cytosol]. Glycyl-L-glutamate transport via ABC system, periplasmatic, no gene assigned.
- Glycylleucine [extracellular space] <-> Glycylleucine [periplasm]. Glycylleucine diffusion extracellular to periplasm, no gene assigned.
- Glycylleucine [periplasm] + H+ [periplasm] -> Glycylleucine [cytosol] + H+ [cytosol]. Transport of Glycylleucine by the Apical Pept1 Amino Acid Transporters, periplasmatic, no gene assigned.
- Glycyl-L-methionine [extracellular space] <-> Glycyl-L-methionine [periplasm]. Glycyl-L-methionine diffusion extracellular to periplasm, no gene assigned.
- ATP [cytosol] + Glycyl-L-methionine [periplasm] + H2O [cytosol] -> ADP [cytosol] + Glycyl-L-methionine [cytosol] + H+ [cytosol] + phosphate [cytosol]. Glycyl-L-methionine transport via ABC system, periplasmatic, no gene assigned.
- Glycylphenylalanine [extracellular space] <-> Glycylphenylalanine [periplasm]. Glycylphenylalanine diffusion extracellular to periplasm, no gene assigned.
- ATP [cytosol] + Glycylphenylalanine [periplasm] + H2O [cytosol] -> ADP [cytosol] + Glycylphenylalanine [cytosol] + H+ [cytosol] + phosphate [cytosol]. Glycyl-L-phenylalanine transport via ABC system, periplasmatic, no gene assigned.
- Glycylproline [extracellular space] <-> Glycylproline [periplasm]. Glycylproline diffusion extracellular to periplasm, no gene assigned.
- ATP [cytosol] + Glycylproline [periplasm] + H2O [cytosol] -> ADP [cytosol] + Glycylproline [cytosol] + H+ [cytosol] + phosphate [cytosol]. Glycyl-L-proline transport via ABC system, periplasmatic, no gene assigned.
- Glycyl-L-tyrosine [extracellular space] <-> Glycyl-L-tyrosine [periplasm]. Glycyl-L-tyrosine diffusion extracellular to periplasm, no gene assigned.
- ATP [cytosol] + Glycyl-L-tyrosine [periplasm] + H2O [cytosol] -> ADP [cytosol] + Glycyl-L-tyrosine [cytosol] + H+ [cytosol] + phosphate [cytosol]. Glycyl-L-tyrosine transport via ABC system, periplasmatic, no gene assigned.
- Glycine [extracellular space] <-> Glycine [periplasm]. Glycine diffusion extracellular to periplasm, no gene assigned.
- Glycine [periplasm] + H+ [periplasm] <-> Glycine [cytosol] + H+ [cytosol]. Glycine Reversible Transport via Proton Symport, periplasmatic, no gene assigned.
- Gemfibrozil 1-O-Beta-Glucuronide [extracellular space] <-> Gemfibrozil 1-O-Beta-Glucuronide [periplasm]. Gemfibrozil 1-O-Beta-Glucuronide diffusion extracellular to periplasm, no gene assigned.
- Gemfibrozil 1-O-Beta-Glucuronide [periplasm] + H+ [periplasm] -> Gemfibrozil 1-O-Beta-Glucuronide [cytosol] + H+ [cytosol]. Glucuronate transport in via proton symport Gemfibrozil 1-O-Beta-Glucuronide, periplasmatic, no gene assigned.
- M3 Glucuronide [extracellular space] <-> M3 Glucuronide [periplasm]. M3 Glucuronide diffusion extracellular to periplasm, no gene assigned.
- M3 Glucuronide [periplasm] + H+ [periplasm] -> M3 Glucuronide [cytosol] + H+ [cytosol]. Glucuronate transport in via proton symport M3 Glucuronide, periplasmatic, no gene assigned.
- Gemfibrozil M3 (Benzoic Acid Metabolite) [cytosol] -> Gemfibrozil M3 (Benzoic Acid Metabolite) [periplasm]. beta-glucuronidase reaction product export Gemfibrozil M3 (Benzoic Acid Metabolite), periplasmatic, no gene assigned.
- Gemfibrozil M3 (Benzoic Acid Metabolite) [extracellular space] <-> Gemfibrozil M3 (Benzoic Acid Metabolite) [periplasm]. Gemfibrozil M3 (Benzoic Acid Metabolite) diffusion extracellular to periplasm, no gene assigned.
- M2 Glucuronide [extracellular space] <-> M2 Glucuronide [periplasm]. M2 Glucuronide diffusion extracellular to periplasm, no gene assigned.
- M2 Glucuronide [periplasm] + H+ [periplasm] -> M2 Glucuronide [cytosol] + H+ [cytosol]. Glucuronate transport in via proton symport M2 Glucuronide, periplasmatic, no gene assigned.
- Gemfibrozil M2 (Benzyl Alcohol Metabolite) [cytosol] -> Gemfibrozil M2 (Benzyl Alcohol Metabolite) [periplasm]. beta-glucuronidase reaction product export Gemfibrozil M2 (Benzyl Alcohol Metabolite), periplasmatic, no gene assigned.
- Gemfibrozil M2 (Benzyl Alcohol Metabolite) [extracellular space] <-> Gemfibrozil M2 (Benzyl Alcohol Metabolite) [periplasm]. Gemfibrozil M2 (Benzyl Alcohol Metabolite) diffusion extracellular to periplasm, no gene assigned.
- M1 Glucuronide [extracellular space] <-> M1 Glucuronide [periplasm]. M1 Glucuronide diffusion extracellular to periplasm, no gene assigned.
- M1 Glucuronide [periplasm] + H+ [periplasm] -> M1 Glucuronide [cytosol] + H+ [cytosol]. Glucuronate transport in via proton symport M1 Glucuronide, periplasmatic, no gene assigned.
- Gemfibrozil M1 (4-Ring Hydroxylated Metabolite) [cytosol] -> Gemfibrozil M1 (4-Ring Hydroxylated Metabolite) [periplasm]. beta-glucuronidase reaction product export Gemfibrozil M1 (4-Ring Hydroxylated Metabolite), periplasmatic, no gene assigned.
- Gemfibrozil M1 (4-Ring Hydroxylated Metabolite) [extracellular space] <-> Gemfibrozil M1 (4-Ring Hydroxylated Metabolite) [periplasm]. Gemfibrozil M1 (4-Ring Hydroxylated Metabolite) diffusion extracellular to periplasm, no gene assigned.
- Gemfibrozil [cytosol] -> Gemfibrozil [periplasm]. beta-glucuronidase reaction product export Gemfibrozil, periplasmatic, no gene assigned.
- Gemfibrozil [extracellular space] <-> Gemfibrozil [periplasm]. Gemfibrozil diffusion extracellular to periplasm, no gene assigned.
- Guanosine [extracellular space] <-> Guanosine [periplasm]. Guanosine diffusion extracellular to periplasm, no gene assigned.
- Guanosine [periplasm] + H+ [periplasm] <-> Guanosine [cytosol] + H+ [cytosol]. Guanosine Transport in via Proton Symport Reversible, periplasmatic, no gene assigned.
- glucuronide-thiomethyl-acetaminophen conjugate [extracellular space] <-> glucuronide-thiomethyl-acetaminophen conjugate [periplasm]. glucuronide-thiomethyl-acetaminophen conjugate diffusion extracellular to periplasm, no gene assigned.
- glucuronide-thiomethyl-acetaminophen conjugate [periplasm] + H+ [periplasm] -> glucuronide-thiomethyl-acetaminophen conjugate [cytosol] + H+ [cytosol]. Glucuronate transport in via proton symport glucuronide-thiomethyl-acetaminophen conjugate, periplasmatic, no gene assigned.
- H2O [extracellular space] <-> H2O [periplasm]. Water diffusion extracellular to periplasm, no gene assigned.
- H2O [periplasm] <-> H2O [cytosol]. H2O Transport via Diffusion, periplasmatic, no gene assigned.
- Hydrogen [cytosol] <-> Hydrogen [periplasm]. hydrogen transport, periplasmatic, no gene assigned.
- Hydrogen [extracellular space] <-> Hydrogen [periplasm]. Hydrogen diffusion extracellular to periplasm, no gene assigned.
- Hexadecanoate (n-C16:0) [extracellular space] <-> Hexadecanoate (n-C16:0) [periplasm]. Hexadecanoate (n-C16:0) diffusion extracellular to periplasm, no gene assigned.
- H+ [periplasm] + Hexadecanoate (n-C16:0) [periplasm] -> H+ [cytosol] + Hexadecanoate (n-C16:0) [cytosol]. Hexadecanoate transport via proton symport, periplasmatic, no gene assigned.
- hexanesulfonate [extracellular space] <-> hexanesulfonate [periplasm]. hexanesulfonate diffusion extracellular to periplasm, no gene assigned.
- ATP [cytosol] + H2O [cytosol] + hexanesulfonate [periplasm] -> ADP [cytosol] + H+ [cytosol] + hexanesulfonate [cytosol] + phosphate [cytosol]. hexanesulfonate transport via ABC system, periplasmatic, no gene assigned.
- ATP [cytosol] + H2O [cytosol] + Hg2+ [cytosol] -> ADP [cytosol] + H+ [cytosol] + Hg2+ [periplasm] + phosphate [cytosol]. Mercury (Hg+2) ABC transporter, periplasmatic, no gene assigned.
- Hg2+ [extracellular space] <-> Hg2+ [periplasm]. Hg2+ diffusion extracellular to periplasm, no gene assigned.
- L-histidine [extracellular space] <-> L-histidine [periplasm]. L-histidine diffusion extracellular to periplasm, no gene assigned.
- L-histidine [cytosol] <-> L-histidine [periplasm]. Transport of L-Histidine by Y+ Transporter, periplasmatic, no gene assigned.
- ATP [cytosol] + H2O [cytosol] + L-histidine [periplasm] -> ADP [cytosol] + H+ [cytosol] + L-histidine [cytosol] + phosphate [cytosol]. L-histidine transport via ABC system, periplasmatic (EC 3.6.3.21), no gene assigned.
- H+ [periplasm] + L-histidine [periplasm] -> H+ [cytosol] + L-histidine [cytosol]. L histidine transport in via proton symport, periplasmatic, no gene assigned.
- Hesperetin 3,7-Diglucuronide [extracellular space] <-> Hesperetin 3,7-Diglucuronide [periplasm]. Hesperetin 3,7-Diglucuronide diffusion extracellular to periplasm, no gene assigned.
- H+ [periplasm] + Hesperetin 3,7-Diglucuronide [periplasm] -> H+ [cytosol] + Hesperetin 3,7-Diglucuronide [cytosol]. Glucuronate transport in via proton symport Hesperetin 3 7-Diglucuronide, periplasmatic, no gene assigned.
- Hesperetin 3-O-Glucuronide 7-Sulfate [extracellular space] <-> Hesperetin 3-O-Glucuronide 7-Sulfate [periplasm]. Hesperetin 3-O-Glucuronide 7-Sulfate diffusion extracellular to periplasm, no gene assigned.
- H+ [periplasm] + Hesperetin 3-O-Glucuronide 7-Sulfate [periplasm] -> H+ [cytosol] + Hesperetin 3-O-Glucuronide 7-Sulfate [cytosol]. Glucuronate transport in via proton symport Hesperetin 3-O-Glucuronide 7-Sulfate, periplasmatic, no gene assigned.
- Hesperetin 3-O-Glucuronide (Aglycone Of Hesperidin) [extracellular space] <-> Hesperetin 3-O-Glucuronide (Aglycone Of Hesperidin) [periplasm]. Hesperetin 3-O-Glucuronide (Aglycone Of Hesperidin) diffusion extracellular to periplasm, no gene assigned.
- H+ [periplasm] + Hesperetin 3-O-Glucuronide (Aglycone Of Hesperidin) [periplasm] -> H+ [cytosol] + Hesperetin 3-O-Glucuronide (Aglycone Of Hesperidin) [cytosol]. Glucuronate transport in via proton symport Hesperetin 3-O-Glucuronide (Aglycone Of Hesperidin), periplasmatic, no gene assigned.
- Hesperetin 3-O-Glucuronide (Aglycone Of Hesperidin) [cytosol] -> Hesperetin 3-O-Glucuronide (Aglycone Of Hesperidin) [periplasm]. beta-glucuronidase reaction product export Hesperetin 3-O-Glucuronide (Aglycone Of Hesperidin), periplasmatic, no gene assigned.
- Hesperetin 3-O-Sulfate [cytosol] -> Hesperetin 3-O-Sulfate [periplasm]. beta-glucuronidase reaction product export Hesperetin 3-O-Sulfate, periplasmatic, no gene assigned.
- Hesperetin 3-O-Sulfate [extracellular space] <-> Hesperetin 3-O-Sulfate [periplasm]. Hesperetin 3-O-Sulfate diffusion extracellular to periplasm, no gene assigned.
- Hesperetin 7-O-Glucuronide 3-Sulfate [extracellular space] <-> Hesperetin 7-O-Glucuronide 3-Sulfate [periplasm]. Hesperetin 7-O-Glucuronide 3-Sulfate diffusion extracellular to periplasm, no gene assigned.
- H+ [periplasm] + Hesperetin 7-O-Glucuronide 3-Sulfate [periplasm] -> H+ [cytosol] + Hesperetin 7-O-Glucuronide 3-Sulfate [cytosol]. Glucuronate transport in via proton symport Hesperetin 7-O-Glucuronide 3-Sulfate, periplasmatic, no gene assigned.
- Hesperetin 7-O-Glucuronide (Aglycone Of Hesperidin) [extracellular space] <-> Hesperetin 7-O-Glucuronide (Aglycone Of Hesperidin) [periplasm]. Hesperetin 7-O-Glucuronide (Aglycone Of Hesperidin) diffusion extracellular to periplasm, no gene assigned.
- H+ [periplasm] + Hesperetin 7-O-Glucuronide (Aglycone Of Hesperidin) [periplasm] -> H+ [cytosol] + Hesperetin 7-O-Glucuronide (Aglycone Of Hesperidin) [cytosol]. Glucuronate transport in via proton symport Hesperetin 7-O-Glucuronide (Aglycone Of Hesperidin), periplasmatic, no gene assigned.
- Hesperetin 7-O-Glucuronide (Aglycone Of Hesperidin) [cytosol] -> Hesperetin 7-O-Glucuronide (Aglycone Of Hesperidin) [periplasm]. beta-glucuronidase reaction product export Hesperetin 7-O-Glucuronide (Aglycone Of Hesperidin), periplasmatic, no gene assigned.
- Hesperetin 7-O-Sulfate [cytosol] -> Hesperetin 7-O-Sulfate [periplasm]. beta-glucuronidase reaction product export Hesperetin 7-O-Sulfate, periplasmatic, no gene assigned.
- Hesperetin 7-O-Sulfate [extracellular space] <-> Hesperetin 7-O-Sulfate [periplasm]. Hesperetin 7-O-Sulfate diffusion extracellular to periplasm, no gene assigned.
- Hesperetin [cytosol] -> Hesperetin [periplasm]. beta-glucuronidase reaction product export Hesperetin, periplasmatic, no gene assigned.
- Hesperetin [extracellular space] <-> Hesperetin [periplasm]. Hesperetin diffusion extracellular to periplasm, no gene assigned.
- Hypoxanthine [extracellular space] <-> Hypoxanthine [periplasm]. Hypoxanthine diffusion extracellular to periplasm, no gene assigned.
- Hypoxanthine [periplasm] -> Hypoxanthine [cytosol]. Hypoxanthine transport irreversible, periplasmatic, no gene assigned.
- H+ [extracellular space] <-> H+ [periplasm]. proton diffusion extracellular to periplasm, no gene assigned.
- ibuprofen acyl glucuronide [extracellular space] <-> ibuprofen acyl glucuronide [periplasm]. ibuprofen acyl glucuronide diffusion extracellular to periplasm, no gene assigned.
- H+ [periplasm] + ibuprofen acyl glucuronide [periplasm] -> H+ [cytosol] + ibuprofen acyl glucuronide [cytosol]. Glucuronate transport in via proton symport ibuprofen acyl glucuronide, periplasmatic, no gene assigned.
- ibuprofen-S [cytosol] -> ibuprofen-S [periplasm]. beta-glucuronidase reaction product export ibuprofen-S, periplasmatic, no gene assigned.
- ibuprofen-S [extracellular space] <-> ibuprofen-S [periplasm]. ibuprofen-S diffusion extracellular to periplasm, no gene assigned.
- L-Idonate [extracellular space] <-> L-Idonate [periplasm]. L-Idonate diffusion extracellular to periplasm, no gene assigned.
- H+ [periplasm] + L-Idonate [periplasm] <-> H+ [cytosol] + L-Idonate [cytosol]. L-idonate transport via proton symport, reversible, periplasmatic (EC 3.6.3), no gene assigned.
- L-isoleucine [extracellular space] <-> L-isoleucine [periplasm]. L-isoleucine diffusion extracellular to periplasm, no gene assigned.
- ATP [cytosol] + H2O [cytosol] + L-isoleucine [periplasm] -> ADP [cytosol] + H+ [cytosol] + L-isoleucine [cytosol] + phosphate [cytosol]. L-isoleucine transport via ABC system, periplasmatic, no gene assigned.
- H+ [periplasm] + L-isoleucine [periplasm] <-> H+ [cytosol] + L-isoleucine [cytosol]. L-isoleucine reversible transport via proton symport, periplasmatic, no gene assigned.
- Indomethacin Glucuronide [extracellular space] <-> Indomethacin Glucuronide [periplasm]. Indomethacin Glucuronide diffusion extracellular to periplasm, no gene assigned.
- H+ [periplasm] + Indomethacin Glucuronide [periplasm] -> H+ [cytosol] + Indomethacin Glucuronide [cytosol]. Glucuronate transport in via proton symport Indomethacin Glucuronide, periplasmatic, no gene assigned.
- Indomethacin [cytosol] -> Indomethacin [periplasm]. beta-glucuronidase reaction product export Indomethacin, periplasmatic, no gene assigned.
- Indomethacin [extracellular space] <-> Indomethacin [periplasm]. Indomethacin diffusion extracellular to periplasm, no gene assigned.
- indole-3-acetate [extracellular space] <-> indole-3-acetate [periplasm]. indole-3-acetate diffusion extracellular to periplasm, no gene assigned.
- H+ [periplasm] + indole-3-acetate [periplasm] <-> H+ [cytosol] + indole-3-acetate [cytosol]. Indole-3-acetate transport in via proton symport reversible, periplasmatic, no gene assigned.
- Indole [extracellular space] <-> Indole [periplasm]. Indole diffusion extracellular to periplasm, no gene assigned.
- H+ [periplasm] + Indole [periplasm] <-> H+ [cytosol] + Indole [cytosol]. Indole transport via proton symport, reversible, periplasmatic, no gene assigned.
- Inosine [extracellular space] <-> Inosine [periplasm]. Inosine diffusion extracellular to periplasm, no gene assigned.
- H+ [periplasm] + Inosine [periplasm] <-> H+ [cytosol] + Inosine [cytosol]. Inosine Transport in via Proton Symport, Reversible, periplasmatic, no gene assigned.
- Indanyl Glucuronide M1 [extracellular space] <-> Indanyl Glucuronide M1 [periplasm]. Indanyl Glucuronide M1 diffusion extracellular to periplasm, no gene assigned.
- H+ [periplasm] + Indanyl Glucuronide M1 [periplasm] -> H+ [cytosol] + Indanyl Glucuronide M1 [cytosol]. Glucuronate transport in via proton symport Indanyl Glucuronide M1, periplasmatic, no gene assigned.
- Indinavir [cytosol] -> Indinavir [periplasm]. beta-glucuronidase reaction product export Indinavir, periplasmatic, no gene assigned.
- Indinavir [extracellular space] <-> Indinavir [periplasm]. Indinavir diffusion extracellular to periplasm, no gene assigned.
- Isethionic acid [extracellular space] <-> Isethionic acid [periplasm]. Isethionic acid diffusion extracellular to periplasm, no gene assigned.
- ATP [cytosol] + H2O [cytosol] + Isethionic acid [periplasm] -> ADP [cytosol] + H+ [cytosol] + Isethionic acid [cytosol] + phosphate [cytosol]. isethionate transport via ABC system, periplasmatic, no gene assigned.
- Isoniazid [extracellular space] <-> Isoniazid [periplasm]. Isoniazid diffusion extracellular to periplasm, no gene assigned.
- Isoniazid [periplasm] <-> Isoniazid [cytosol]. Isoniazid permease, periplasmatic, no gene assigned.
- Isosorbide 5-Mononitrate 2-Beta-D-Glucuronide [extracellular space] <-> Isosorbide 5-Mononitrate 2-Beta-D-Glucuronide [periplasm]. Isosorbide 5-Mononitrate 2-Beta-D-Glucuronide diffusion extracellular to periplasm, no gene assigned.
- H+ [periplasm] + Isosorbide 5-Mononitrate 2-Beta-D-Glucuronide [periplasm] -> H+ [cytosol] + Isosorbide 5-Mononitrate 2-Beta-D-Glucuronide [cytosol]. Glucuronate transport in via proton symport Isosorbide 5-Mononitrate 2-Beta-D-Glucuronide, periplasmatic, no gene assigned.
- Isosorbide 5-Mononitrate [cytosol] -> Isosorbide 5-Mononitrate [periplasm]. beta-glucuronidase reaction product export Isosorbide 5-Mononitrate, periplasmatic, no gene assigned.
- Isosorbide 5-Mononitrate [extracellular space] <-> Isosorbide 5-Mononitrate [periplasm]. Isosorbide 5-Mononitrate  diffusion extracellular to periplasm, no gene assigned.
- Ketoprofen Glucuronide [extracellular space] <-> Ketoprofen Glucuronide [periplasm]. Ketoprofen Glucuronide diffusion extracellular to periplasm, no gene assigned.
- H+ [periplasm] + Ketoprofen Glucuronide [periplasm] -> H+ [cytosol] + Ketoprofen Glucuronide [cytosol]. Glucuronate transport in via proton symport Ketoprofen Glucuronide, periplasmatic, no gene assigned.
- Ketoprofen (2-(3-Benzoylphenyl)Propionic Acid) [cytosol] -> Ketoprofen (2-(3-Benzoylphenyl)Propionic Acid) [periplasm]. beta-glucuronidase reaction product export Ketoprofen (2-(3-Benzoylphenyl)Propionic Acid), periplasmatic, no gene assigned.
- Ketoprofen (2-(3-Benzoylphenyl)Propionic Acid) [extracellular space] <-> Ketoprofen (2-(3-Benzoylphenyl)Propionic Acid) [periplasm]. Ketoprofen (2-(3-Benzoylphenyl)Propionic Acid) diffusion extracellular to periplasm, no gene assigned.
- potassium [extracellular space] <-> potassium [periplasm]. potassium diffusion extracellular to periplasm, no gene assigned.
- potassium [periplasm] <-> potassium [cytosol]. potassium transport via uniport reversible (facilitated diffusion), periplasmatic, no gene assigned.
- H+ [periplasm] + potassium [cytosol] -> H+ [cytosol] + potassium [periplasm]. potassium proton antiporter irreversible, periplasmatic, no gene assigned.
- Lactulose [extracellular space] <-> Lactulose [periplasm]. Lactulose diffusion extracellular to periplasm, no gene assigned.
- H+ [periplasm] + Lactulose [periplasm] <-> H+ [cytosol] + Lactulose [cytosol]. Lactulose transport via proton symport, periplasmatic, no gene assigned.
- D-lactate [extracellular space] <-> D-lactate [periplasm]. D-lactate diffusion extracellular to periplasm, no gene assigned.
- H+ [periplasm] + D-lactate [periplasm] <-> H+ [cytosol] + D-lactate [cytosol]. D-Lactate Transport via Proton Symport, periplasmatic, no gene assigned.
- L-lactate [extracellular space] <-> L-lactate [periplasm]. L-lactate diffusion extracellular to periplasm, no gene assigned.
- H+ [periplasm] + L-lactate [periplasm] <-> H+ [cytosol] + L-lactate [cytosol]. L-Lactate Reversible Transport via Proton Symport, periplasmatic, no gene assigned.
- Lactose [extracellular space] <-> Lactose [periplasm]. Lactose diffusion extracellular to periplasm, no gene assigned.
- ATP [cytosol] + H2O [cytosol] + Lactose [periplasm] -> ADP [cytosol] + H+ [cytosol] + Lactose [cytosol] + phosphate [cytosol]. lactose transport via ABC system (import), periplasmatic, no gene assigned.
- H+ [periplasm] + Lactose [periplasm] <-> H+ [cytosol] + Lactose [cytosol]. Lactose transport via proton symport, periplasmatic, no gene assigned.
- L-cysteate(1-) [extracellular space] <-> L-cysteate(1-) [periplasm]. L-cysteate(1-) diffusion extracellular to periplasm, no gene assigned.
- L-cysteate(1-) [periplasm] + ATP [cytosol] + H2O [cytosol] -> L-cysteate(1-) [cytosol] + ADP [cytosol] + H+ [cytosol] + phosphate [cytosol]. L-cysteate transport via ABC system, periplasmatic, no gene assigned.
- L-leucine [extracellular space] <-> L-leucine [periplasm]. L-leucine diffusion extracellular to periplasm, no gene assigned.
- ATP [cytosol] + H2O [cytosol] + L-leucine [periplasm] -> ADP [cytosol] + H+ [cytosol] + L-leucine [cytosol] + phosphate [cytosol]. L-leucine transport via ABC system, periplasmatic, no gene assigned.
- H+ [periplasm] + L-leucine [periplasm] <-> H+ [cytosol] + L-leucine [cytosol]. L-leucine reversible transport via proton symport, periplasmatic, no gene assigned.
- Losartan-E3174/ losartan-M6 [cytosol] -> Losartan-E3174/ losartan-M6 [periplasm]. beta-glucuronidase reaction product export Losartan-E3174/ losartan-M6, periplasmatic, no gene assigned.
- Losartan-E3174/ losartan-M6 [extracellular space] <-> Losartan-E3174/ losartan-M6 [periplasm]. Losartan-E3174/ losartan-M6 diffusion extracellular to periplasm, no gene assigned.
- Losartan-N1-glucuronide [extracellular space] <-> Losartan-N1-glucuronide [periplasm]. Losartan-N1-glucuronide diffusion extracellular to periplasm, no gene assigned.
- H+ [periplasm] + Losartan-N1-glucuronide [periplasm] -> H+ [cytosol] + Losartan-N1-glucuronide [cytosol]. Glucuronate transport in via proton symport Losartan-N1-glucuronide, periplasmatic, no gene assigned.
- Losartan-M4 (glucuronide derivative) [extracellular space] <-> Losartan-M4 (glucuronide derivative) [periplasm]. Losartan-M4 (glucuronide derivative) diffusion extracellular to periplasm, no gene assigned.
- H+ [periplasm] + Losartan-M4 (glucuronide derivative) [periplasm] -> H+ [cytosol] + Losartan-M4 (glucuronide derivative) [cytosol]. Glucuronate transport in via proton symport Losartan-M4 (glucuronide derivative), periplasmatic, no gene assigned.
- Losartan-N2-glucuronide / Losartan-M7 [extracellular space] <-> Losartan-N2-glucuronide / Losartan-M7 [periplasm]. Losartan-N2-glucuronide / Losartan-M7 diffusion extracellular to periplasm, no gene assigned.
- H+ [periplasm] + Losartan-N2-glucuronide / Losartan-M7 [periplasm] -> H+ [cytosol] + Losartan-N2-glucuronide / Losartan-M7 [cytosol]. Glucuronate transport in via proton symport Losartan-N2-glucuronide / Losartan-M7, periplasmatic, no gene assigned.
- Losartan [cytosol] -> Losartan [periplasm]. beta-glucuronidase reaction product export Losartan, periplasmatic, no gene assigned.
- Losartan [extracellular space] <-> Losartan [periplasm]. Losartan diffusion extracellular to periplasm, no gene assigned.
- Glycodeoxycholic Acid [extracellular space] <-> Glycodeoxycholic Acid [periplasm]. Glycodeoxycholic Acid diffusion extracellular to periplasm, no gene assigned.
- Maltohexaose [extracellular space] <-> Maltohexaose [periplasm]. Maltohexaose diffusion extracellular to periplasm, no gene assigned.
- ATP [cytosol] + H2O [cytosol] + Maltohexaose [periplasm] -> ADP [cytosol] + H+ [cytosol] + Maltohexaose [cytosol] + phosphate [cytosol]. maltohexaose transport via ABC system, periplasmatic, no gene assigned.
- maltotriose [extracellular space] <-> maltotriose [periplasm]. maltotriose diffusion extracellular to periplasm, no gene assigned.
- ATP [cytosol] + H2O [cytosol] + maltotriose [periplasm] -> ADP [cytosol] + H+ [cytosol] + maltotriose [cytosol] + phosphate [cytosol]. Maltotriose transport via ABC system, periplasmatic (EC 3.6.3), no gene assigned.
- Maltose [extracellular space] <-> Maltose [periplasm]. Maltose diffusion extracellular to periplasm, no gene assigned.
- ATP [cytosol] + H2O [cytosol] + Maltose [periplasm] -> ADP [cytosol] + H+ [cytosol] + Maltose [cytosol] + phosphate [cytosol]. maltose transport via ABC system, periplasmatic (EC 3.6.3.19), no gene assigned.
- Maltose [periplasm] + Phosphoenolpyruvate [cytosol] -> Maltose 6-phosphate [cytosol] + Pyruvate [cytosol]. maltose transport via PEP:Pyr PTS, periplasmatic, no gene assigned.
- L-malate [extracellular space] <-> L-malate [periplasm]. (S)-malate(2-) diffusion extracellular to periplasm, no gene assigned.
- 2 H+ [periplasm] + L-malate [periplasm] -> 2 H+ [cytosol] + L-malate [cytosol]. Malate transport via proton symport (2 H), periplasmatic, no gene assigned.
- H+ [periplasm] + L-malate [periplasm] <-> H+ [cytosol] + L-malate [cytosol]. L-malate reversible transport via proton symport, periplasmatic, no gene assigned.
- D-Mannose 6-phosphate [extracellular space] <-> D-Mannose 6-phosphate [periplasm]. D-Mannose 6-phosphate diffusion extracellular to periplasm, no gene assigned.
- D-Mannose 6-phosphate [periplasm] + 2 phosphate [cytosol] -> D-Mannose 6-phosphate [cytosol] + 2 phosphate [periplasm]. Mannose-6-phosphate transport via phosphate antiport, periplasmatic, no gene assigned.
- mannotriose (beta-1,4) [extracellular space] <-> mannotriose (beta-1,4) [periplasm]. mannotriose (beta-1,4) diffusion extracellular to periplasm, no gene assigned.
- ATP [cytosol] + H2O [cytosol] + mannotriose (beta-1,4) [periplasm] -> ADP [cytosol] + H+ [cytosol] + mannotriose (beta-1,4) [cytosol] + phosphate [cytosol]. mannotriose transport via ABC transporter, periplasmatic, no gene assigned.
- D-Mannose [extracellular space] <-> D-Mannose [periplasm]. D-Mannose diffusion extracellular to periplasm, no gene assigned.
- ATP [cytosol] + H2O [cytosol] + D-Mannose [periplasm] -> ADP [cytosol] + H+ [cytosol] + D-Mannose [cytosol] + phosphate [cytosol]. mannose transport via ABC transporter, periplasmatic, no gene assigned.
- D-Mannose [periplasm] + Phosphoenolpyruvate [cytosol] -> D-Mannose 6-phosphate [cytosol] + Pyruvate [cytosol]. D-mannose transport via PEP:Pyr PTS, periplasmatic, no gene assigned.
- Midazolam-Glucuronide [extracellular space] <-> Midazolam-Glucuronide [periplasm]. Midazolam-Glucuronide diffusion extracellular to periplasm, no gene assigned.
- H+ [periplasm] + Midazolam-Glucuronide [periplasm] -> H+ [cytosol] + Midazolam-Glucuronide [cytosol]. Glucuronate transport in via proton symport Midazolam-glucuronide, periplasmatic, no gene assigned.
- Midazolam Glucuronide [extracellular space] <-> Midazolam Glucuronide [periplasm]. Midazolam Glucuronide diffusion extracellular to periplasm, no gene assigned.
- H+ [periplasm] + Midazolam Glucuronide [periplasm] -> H+ [cytosol] + Midazolam Glucuronide [cytosol]. Glucuronate transport in via proton symport Midazolam Glucuronide, periplasmatic, no gene assigned.
- Midazolam [cytosol] -> Midazolam [periplasm]. beta-glucuronidase reaction product export Midazolam, periplasmatic, no gene assigned.
- Midazolam [extracellular space] <-> Midazolam [periplasm]. Midazolam diffusion extracellular to periplasm, no gene assigned.
- Melibiose [extracellular space] <-> Melibiose [periplasm]. Melibiose diffusion extracellular to periplasm, no gene assigned.
- H+ [periplasm] + Melibiose [periplasm] <-> H+ [cytosol] + Melibiose [cytosol]. Melibiose transport in via symport, reversible, periplasmatic, no gene assigned.
- methanol [extracellular space] <-> methanol [periplasm]. methanol diffusion extracellular to periplasm, no gene assigned.
- methanol [periplasm] <-> methanol [cytosol]. Methanol Diffusion, periplasmatic, no gene assigned.
- L-methionyl-L-alanine [extracellular space] <-> L-methionyl-L-alanine [periplasm]. L-methionyl-L-alanine diffusion extracellular to periplasm, no gene assigned.
- ATP [cytosol] + H2O [cytosol] + L-methionyl-L-alanine [periplasm] -> ADP [cytosol] + H+ [cytosol] + L-methionyl-L-alanine [cytosol] + phosphate [cytosol]. L-methionyl-L-alanine transport via ABC system, periplasmatic, no gene assigned.
- L-methionine-R-sulfoxide [extracellular space] <-> L-methionine-R-sulfoxide [periplasm]. L-methionine-R-sulfoxide diffusion extracellular to periplasm, no gene assigned.
- ATP [cytosol] + H2O [cytosol] + L-methionine-R-sulfoxide [periplasm] -> ADP [cytosol] + H+ [cytosol] + L-methionine-R-sulfoxide [cytosol] + phosphate [cytosol]. L-methionine R-oxide transport via ABC system, periplasmatic, no gene assigned.
- L-Methionine Sulfoxide [extracellular space] <-> L-Methionine Sulfoxide [periplasm]. L-Methionine Sulfoxide diffusion extracellular to periplasm, no gene assigned.
- ATP [cytosol] + H2O [cytosol] + L-Methionine Sulfoxide [periplasm] -> ADP [cytosol] + H+ [cytosol] + L-Methionine Sulfoxide [cytosol] + phosphate [cytosol]. L-methionine S-oxide transport via ABC system, periplasmatic, no gene assigned.
- D-Methionine [extracellular space] <-> D-Methionine [periplasm]. D-Methionine diffusion extracellular to periplasm, no gene assigned.
- ATP [cytosol] + H2O [cytosol] + D-Methionine [periplasm] -> ADP [cytosol] + H+ [cytosol] + D-Methionine [cytosol] + phosphate [cytosol]. D-methionine transport via ABC system, periplasmatic, no gene assigned.
- L-methionine [extracellular space] <-> L-methionine [periplasm]. L-methionine diffusion extracellular to periplasm, no gene assigned.
- ATP [cytosol] + H2O [cytosol] + L-methionine [periplasm] -> ADP [cytosol] + H+ [cytosol] + L-methionine [cytosol] + phosphate [cytosol]. L-methionine transport via ABC system, periplasmatic, no gene assigned.
- magnesium [extracellular space] <-> magnesium [periplasm]. magnesium diffusion extracellular to periplasm, no gene assigned.
- ATP [cytosol] + H2O [cytosol] + magnesium [periplasm] -> ADP [cytosol] + H+ [cytosol] + magnesium [cytosol] + phosphate [cytosol]. magnesium transport via ABC system, periplasmatic, no gene assigned.
- magnesium [cytosol] <-> magnesium [periplasm]. magnesium transport in/out via permease (no H+), periplasmatic, no gene assigned.
- Misonidazole Glucuronide [extracellular space] <-> Misonidazole Glucuronide [periplasm]. Misonidazole Glucuronide diffusion extracellular to periplasm, no gene assigned.
- H+ [periplasm] + Misonidazole Glucuronide [periplasm] -> H+ [cytosol] + Misonidazole Glucuronide [cytosol]. Glucuronate transport in via proton symport Misonidazole Glucuronide, periplasmatic, no gene assigned.
- Misonidazole [cytosol] -> Misonidazole [periplasm]. beta-glucuronidase reaction product export Misonidazole, periplasmatic, no gene assigned.
- Misonidazole [extracellular space] <-> Misonidazole [periplasm]. Misonidazole diffusion extracellular to periplasm, no gene assigned.
- Menaquinone 8 [cytosol] <-> Menaquinone 8 [periplasm]. Menaquinone Secretion/ Uptake (Menaquinone 8), periplasmatic, no gene assigned.
- Menaquinone 8 [extracellular space] <-> Menaquinone 8 [periplasm]. Menaquinone 8 diffusion extracellular to periplasm, no gene assigned.

Subsystem: Transport, periplasmatic